1950378.0 (lanl/friendlyNets): Reactions with no subsystem (part 1 of 2)
Organism: Bacteroidales bacterium UBA1176
208 reactions and 147 genes.

reaction | equation | compartment | EC | gene rule | PMID
rxn05250_c0: FACOAL160(ISO) | fa6 + ATP + CoA -> AMP + fa6coa + PPi | cytosol | 6.2.1.3 | MDA3822228.1 or MDA3822925.1 or MDA3821412.1 | -
rxn10219_c0: isohexadecanoyl-1-acylglycerol-3-phosphate O-acyltransferase | 1-isohexadecanoyl-sn-glycerol 3-phosphate + fa6coa -> CoA + H+ + 1,2-diisohexadecanoyl-sn-glycerol 3-phosphate | cytosol | 2.3.1.51 | MDA3823387.1 | -
rxn13783_c0: DNA replication | -> DNA replication | cytosol | - | MDA3824259.1 or MDA3823433.1 or (MDA3823328.1 and (MDA3823281.1 or MDA3822759.1) and MDA3823924.1 and (MDA3821937.1 or MDA3822659.1) and (MDA3823050.1 or MDA3821280.1 or MDA3823723.1) and MDA3823414.1 and MDA3821936.1 and MDA3822564.1) | -
bio1: biomass | 0.00280616 Heme + 0.00280616 Siroheme + 0.00280616 Spermidine + 0.0311453 phosphatidylethanolamine dioctadecanoyl + 0.0311453 Phosphatidylglycerol dioctadecanoyl + 0.00280616 Mn2+ + 0.00280616 Co2+ + 0.00280616 Cu2+ + 0.0250106 core oligosaccharide lipid A + 0.00280616 Ca2+ + 0.0311453 Stearoylcardiolipin (B. subtilis) + 0.00280616 Calomide + 0.00280616 Tetrahydrofolate + 0.00280616 Ubiquinone-8 + 0.00280616 Fe2+ + 0.0250106 Peptidoglycan polymer (n subunits) + 0.00280616 Menaquinone 8 + 0.00280616 Riboflavin + 0.00280616 NAD + 40.1102 ATP + 0.219088 L-Glutamate + 0.0908319 UTP + 0.00280616 FMN + 0.00280616 CoA + 0.00280616 Sulfate + 0.427934 L-Alanine + DNA replication + 0.00280616 Zn2+ + 0.211073 L-Threonine + 0.00280616 10-Formyltetrahydrofolate + 0.00280616 Pyridoxal phosphate + 0.00280616 BIOT + 0.00280616 ACP + 0.246697 L-Arginine + 0.00280616 S-Adenosyl-L-methionine + 0.0157642 TTP + Protein biosynthesis + 0.135407 GTP + 0.375389 L-Leucine + 0.00280616 GSH + 0.200831 L-Aspartate + 0.184355 L-Proline + 0.0841036 CTP + 0.00280616 2-Demethylmenaquinone 8 + 0.241799 L-Isoleucine + 0.219088 L-Glutamine + 0.00280616 NADP + 0.00280616 5-Methyltetrahydrofolate + 0.50987 Glycine + 0.154519 L-Phenylalanine + RNA transcription + 0.00280616 Putrescine + 0.0162769 dCTP + 0.200831 L-Asparagine + 0.127801 L-Methionine + 0.00280616 UDP-N-acetylglucosamine + 0.0157642 dATP + 0.00280616 Cl- + 0.352233 L-Valine + 0.0250106 Bactoprenyl diphosphate + 0.120677 L-Tyrosine + 0.0472019 L-Tryptophan + 0.0162769 dGTP + 0.00280616 fe3 + 0.0761465 L-Cysteine + 0.00280616 TPP + 0.0792636 L-Histidine + 35.5403 H2O + 0.00280616 FAD + 0.179456 L-Serine + 0.00280616 K+ + 0.285438 L-Lysine + 0.00280616 Mg -> Biomass + 0.00280616 Dimethylbenzimidazole + 0.00280616 apo-ACP + 40 ADP + 40 H+ + 0.4846 PPi + 39.9972 Phosphate + 0.0250106 Peptidoglycan polymer (n-1 subunits) + 0.00280616 Cobinamide | cytosol | - | - | -
rxn10199_c0: Peptidoglycan subunit synthesis | Peptidoglycan polymer (n-1 subunits) + Undecaprenyl-diphospho-N-acetylmuramoyl--N-acetylglucosamine-L-ala-D-glu-meso-2-6-diaminopimeloyl-D-ala-D-ala <-> Peptidoglycan polymer (n subunits) + Bactoprenyl diphosphate | cytosol | - | MDA3821344.1 or MDA3822532.1 | -
rxn09023_c0: O16 antigen polymerase (periplasm) | (O16 antigen)x2 undecaprenyl diphosphate + O16 antigen undecaprenyl diphosphate <-> Bactoprenyl diphosphate + (O16 antigen)x3 undecaprenyl diphosphate | cytosol | - | MDA3823304.1 | -
rxn09022_c0: O16 antigen polymerase (periplasm) | 2 O16 antigen undecaprenyl diphosphate <-> Bactoprenyl diphosphate + (O16 antigen)x2 undecaprenyl diphosphate | cytosol | - | MDA3823304.1 | -
rxn10231_c0: isohexadecanoyl-CDPdiacylglycerol-serine O-phosphatidyltransferase | CDP-1,2-diisohexadecanoylglycerol + L-Serine -> Diisohexadecanoylphosphatidylserine + CMP + 2 H+ | cytosol | 2.7.8.8 | MDA3822928.1 | -
rxn12637_c0: aminopeptidase | gly-asp-L + H2O <-> Glycine + L-Aspartate | cytosol | 3.4.13.18 | MDA3822198.1 or MDA3822746.1 or MDA3822632.1 or MDA3822198.1 | -
rxn12846_c0: Gly-Phe aminopeptidase | Gly-Phe + H2O <-> L-Phenylalanine + Glycine | cytosol | 3.4.11.2 | MDA3822198.1 or MDA3822746.1 or MDA3822632.1 or MDA3822198.1 | -
rxn12641_c0: aminopeptidase | H2O + L-alanylglycine <-> L-Alanine + Glycine | cytosol | 3.4.13.18 | MDA3822198.1 or MDA3822746.1 or MDA3822632.1 or MDA3822198.1 | -
rxn12847_c0: Gly-Try aminopeptidase | Gly-Tyr + H2O <-> L-Tyrosine + Glycine | cytosol | 3.4.11.2 | MDA3822198.1 or MDA3822746.1 or MDA3822632.1 or MDA3822198.1 | -
rxn12646_c0: aminopeptidase | Gly-Gln + H2O <-> Glycine + L-Glutamine | cytosol | 3.4.13.18 | MDA3822198.1 or MDA3822746.1 or MDA3822632.1 or MDA3822198.1 | -
rxn12844_c0: Gly-Cys aminopeptidase | Gly-Cys + H2O <-> Glycine + L-Cysteine | cytosol | 3.4.11.2 | MDA3822198.1 or MDA3822746.1 or MDA3822632.1 or MDA3822198.1 | -
rxn12634_c0: methionyl aminopeptidase | gly-glu-L + H2O <-> L-Glutamate + Glycine | cytosol | - | MDA3822198.1 or MDA3822746.1 or MDA3822632.1 or MDA3822198.1 | -
rxn12640_c0: methionyl aminopeptidase | H2O + ala-L-glu-L <-> L-Glutamate + L-Alanine | cytosol | - | MDA3822198.1 or MDA3822746.1 or MDA3822632.1 or MDA3822198.1 | -
rxn02792_c0: gamma-glutamyltranspeptidase family protein | L-Glutamate + H+ + L-3-Cyanoalanine -> gamma-Glutamyl-3-aminopropiononitrile + H2O + CO2 | cytosol | 2.3.2.2 | MDA3821278.1 | -
rxn12644_c0: methionyl aminopeptidase | H2O + ala-L-Thr-L <-> L-Threonine + L-Alanine | cytosol | - | MDA3822198.1 or MDA3822746.1 or MDA3822632.1 or MDA3822198.1 | -
rxn12639_c0: aminopeptidase | Ala-Gln + H2O <-> L-Alanine + L-Glutamine | cytosol | 3.4.13.18 | MDA3822198.1 or MDA3822746.1 or MDA3822632.1 or MDA3822198.1 | -
rxn12633_c0: aminopeptidase | H2O + ala-L-asp-L <-> L-Alanine + L-Aspartate | cytosol | 3.4.13.18 | MDA3822198.1 or MDA3822746.1 or MDA3822632.1 or MDA3822198.1 | -
rxn12642_c0: aminopeptidase | Ala-His + H2O <-> L-Alanine + L-Histidine | cytosol | 3.4.13.18 | MDA3822198.1 or MDA3822746.1 or MDA3822632.1 or MDA3822198.1 | -
rxn12636_c0: methionyl aminopeptidase | met-L-ala-L + H2O + H+ <-> L-Alanine + L-Methionine | cytosol | - | MDA3822198.1 or MDA3822746.1 or MDA3822632.1 or MDA3822198.1 | -
rxn11251_c0: UDP-N-acetylmuramate-alanine ligase | ATP + L-Alanine + UDP-MurNAc -> H2O + ADP + Phosphate + UDP-N-acetylmuramoyl-L-alanine | cytosol | - | - | -
rxn07439_c0: L-methionine:thioredoxin-disulfide S-oxidoreductase [L-methionine (R)-S-oxide-forming] | H2O + L-Methionine + trdox <-> L-Methionine (R)-S-oxide + trdrd | cytosol | 1.8.4.14 | MDA3823161.1 | -
rxn05733_c0: O3-acetyl-L-serine:thiosulfate 2-amino-2-carboxyethyltransferase (reducing, L-cysteine-forming) | H2S2O3 + trdrd + O-Acetyl-L-serine -> Sulfite + L-Cysteine + trdox + Acetate + H+ | cytosol | 2.5.1.47, 2.5.1.49 | MDA3822926.1 | -
rxn00265_c0: citrate oxaloacetate-lyase (forming acetate from the pro-S carboxymethyl group of citrate) | Citrate <-> Acetate + Oxaloacetate | cytosol | 4.1.3.6 | MDA3822834.1 or MDA3822835.1 or MDA3822834.1 | -
rxn07438_c0: peptide-methionine:thioredoxin-disulfide S-oxidoreductase | Peptide-L-methionine + H2O + trdox <-> Peptide-L-methionine (R)-S-oxide + trdrd | cytosol | 1.8.4.12 | MDA3821303.1 | -
rxn09296_c0: hydrogen peroxide reductase (thioredoxin) | H2O2 + trdrd -> 2 H2O + trdox | cytosol | 1.11.1.- | MDA3822811.1 | -
rxn12635_c0: aminopeptidase | H2O + Gly-Met <-> Glycine + L-Methionine | cytosol | 3.4.13.18 | MDA3822198.1 or MDA3822746.1 or MDA3822632.1 or MDA3822198.1 | -
rxn12845_c0: Gly-Leu aminopeptidase | Gly-Leu + H2O <-> Glycine + L-Leucine | cytosol | 3.4.11.2 | MDA3822198.1 or MDA3822746.1 or MDA3822632.1 or MDA3822198.1 | -
rxn12645_c0: methionyl aminopeptidase | H2O + gly-asn-L <-> Glycine + L-Asparagine | cytosol | - | MDA3822198.1 or MDA3822746.1 or MDA3822632.1 or MDA3822198.1 | -
rxn09240_c0: Sulfate adenyltransferase | GTP + Sulfate + H2O + ATP -> GDP + APS + Phosphate + PPi + H+ | cytosol | - | MDA3821987.1 and MDA3821986.1 | -
rxn02898_c0: O-Succinylbenzoyl-CoA 1,4-dihydroxy-2-naphthoate-lyase | Succinylbenzoyl-CoA -> CoA + 1-4-Dihydroxy-2-naphthoate | cytosol | 4.1.3.36 | MDA3821460.1 | -
rxn08807_c0: Lysophospholipase L1 (2-acylglycerophosphoethanolamine, n-C16:1) (periplasm) | 1-Acyl-sn-glycero-3-phosphoethanolamine hexadec-9-enoyl + H2O <-> Glycerophosphoethanolamine + hexadecenoate + H+ | cytosol | 3.1.1.5 | MDA3822438.1 or MDA3824025.1 | -
rxn08838_c0: Lysophospholipase L2 (2-acylglycerophosphoethanolamine, n-C12:0) | 2-Acyl-sn-glycero-3-phosphoethanolamine dodecanoyl + H2O <-> H+ + Glycerophosphoethanolamine + ddca | cytosol | 3.1.1.5 | MDA3822438.1 or MDA3824025.1 | -
rxn08809_c0: Lysophospholipase L1 (2-acylglycerophosphoethanolamine, n-C18:1) (periplasm) | L-2-Lysophosphatidylethanolamine + H2O <-> H+ + Glycerophosphoethanolamine + octadecenoate | cytosol | 3.1.1.5 | MDA3822438.1 or MDA3824025.1 | -
rxn08841_c0: Lysophospholipase L2 (2-acylglycerophosphoethanolamine, n-C16:0) | 2-Acyl-sn-glycero-3-phosphoethanolamine (n-C16:0) + H2O <-> Palmitate + H+ + Glycerophosphoethanolamine | cytosol | 3.1.1.5 | MDA3822438.1 or MDA3824025.1 | -
rxn08799_c0: Lysophospholipase L1 (2-acylglycerophosphotidate, n-C16:0) (periplasm) | 1-hexadecanoyl-sn-glycerol 3-phosphate + H2O <-> 2 H+ + Glycerol-3-phosphate + Palmitate | cytosol | 3.1.1.5 | MDA3822438.1 or MDA3824025.1 | -
rxn08817_c0: Lysophospholipase L2 (2-acylglycerophosphotidate, n-C12:0) | 2-dodecanoyl-sn-glycerol 3-phosphate + H2O <-> ddca + 2 H+ + Glycerol-3-phosphate | cytosol | 3.1.1.5 | MDA3822438.1 or MDA3824025.1 | -
rxn08796_c0: Lysophospholipase L1 (2-acylglycerophosphotidate, n-C12:0) (periplasm) | 1-dodecanoyl-sn-glycerol 3-phosphate + H2O <-> H+ + Glycerol-3-phosphate + ddca | cytosol | 3.1.1.5 | MDA3822438.1 or MDA3824025.1 | -
rxn08823_c0: Lysophospholipase L2 (2-acylglycerophosphotidate, n-C18:1) | 2-octadec-11-enoyl-sn-glycerol 3-phosphate + H2O <-> octadecenoate + 2 H+ + Glycerol-3-phosphate | cytosol | 3.1.1.5 | MDA3822438.1 or MDA3824025.1 | -
rxn08802_c0: Lysophospholipase L1 (2-acylglycerophosphotidate, n-C18:1) (periplasm) | 1-octadec-11-enoyl-sn-glycerol 3-phosphate + H2O <-> 2 H+ + Glycerol-3-phosphate + octadecenoate | cytosol | 3.1.1.5 | MDA3822438.1 or MDA3824025.1 | -
rxn08822_c0: Lysophospholipase L2 (2-acylglycerophosphotidate, n-C18:0) | 2-octadecanoyl-sn-glycerol 3-phosphate + H2O <-> ocdca + 2 H+ + Glycerol-3-phosphate | cytosol | 3.1.1.5 | MDA3822438.1 or MDA3824025.1 | -
rxn08801_c0: Lysophospholipase L1 (2-acylglycerophosphotidate, n-C18:0) (periplasm) | H2O + 1-octadecanoyl-sn-glycerol 3-phosphate <-> H+ + Glycerol-3-phosphate + ocdca | cytosol | 3.1.1.5 | MDA3822438.1 or MDA3824025.1 | -
rxn08821_c0: Lysophospholipase L2 (2-acylglycerophosphotidate, n-C16:1) | 2-hexadec-9-enoyl-sn-glycerol 3-phosphate + H2O <-> 2 H+ + Glycerol-3-phosphate + hexadecenoate | cytosol | 3.1.1.5 | MDA3822438.1 or MDA3824025.1 | -
rxn08557_c0: glycerol-3-phosphate dehydrogenase (menaquinone-8) | Glycerol-3-phosphate + Menaquinone 8 -> Glycerone-phosphate + Menaquinol 8 | cytosol | 1.1.99.5 | MDA3821219.1 | -
rxn00743_c0: Glycerone phosphate phosphohydrolase (alkaline optimum) | H2O + Glycerone-phosphate -> Glycerone + Phosphate | cytosol | 3.1.3.1, 3.1.3.2 | MDA3821247.1 or MDA3823014.1 | -
rxn08820_c0: Lysophospholipase L2 (2-acylglycerophosphotidate, n-C16:0) | 2-hexadecanoyl-sn-glycerol 3-phosphate + H2O <-> 2 H+ + Glycerol-3-phosphate + Palmitate | cytosol | 3.1.1.5 | MDA3822438.1 or MDA3824025.1 | -
rxn08818_c0: Lysophospholipase L2 (2-acylglycerophosphotidate, n-C14:0) | 2-tetradecanoyl-sn-glycerol 3-phosphate + H2O <-> 2 H+ + Glycerol-3-phosphate + Myristic acid | cytosol | 3.1.1.5 | MDA3822438.1 or MDA3824025.1 | -
rxn08800_c0: Lysophospholipase L1 (2-acylglycerophosphotidate, n-C16:1) (periplasm) | H2O + 1-hexadec-9-enoyl-sn-glycerol 3-phosphate <-> 2 H+ + Glycerol-3-phosphate + hexadecenoate | cytosol | 3.1.1.5 | MDA3822438.1 or MDA3824025.1 | -
rxn08797_c0: Lysophospholipase L1 (2-acylglycerophosphotidate, n-C14:0) (periplasm) | H2O + 1-tetradecanoyl-sn-glycerol 3-phosphate <-> H+ + Glycerol-3-phosphate + Myristic acid | cytosol | 3.1.1.5 | MDA3822438.1 or MDA3824025.1 | -
rxn08839_c0: Lysophospholipase L2 (2-acylglycerophosphoethanolamine, n-C14:0) | 2-Acyl-sn-glycero-3-phosphoethanolamine tetradecanoyl + H2O <-> Myristic acid + H+ + Glycerophosphoethanolamine | cytosol | 3.1.1.5 | MDA3822438.1 or MDA3824025.1 | -
rxn08844_c0: Lysophospholipase L2 (2-acylglycerophosphoethanolamine, n-C18:1) | 2-Acyl-sn-glycero-3-phosphoethanolamine octadec-11-enoyl + H2O <-> H+ + Glycerophosphoethanolamine + octadecenoate | cytosol | 3.1.1.5 | MDA3822438.1 or MDA3824025.1 | -
rxn08843_c0: Lysophospholipase L2 (2-acylglycerophosphoethanolamine, n-C18:0) | 2-Acyl-sn-glycero-3-phosphoethanolamine (n-C18:0) + H2O <-> H+ + Glycerophosphoethanolamine + ocdca | cytosol | 3.1.1.5 | MDA3822438.1 or MDA3824025.1 | -
rxn08804_c0: Lysophospholipase L1 (2-acylglycerophosphoethanolamine, n-C14:0) (periplasm) | 1-Acyl-sn-glycero-3-phosphoethanolamine tetradecanoyl + H2O <-> H+ + Glycerophosphoethanolamine + Myristic acid | cytosol | 3.1.1.5 | MDA3822438.1 or MDA3824025.1 | -
rxn08803_c0: Lysophospholipase L1 (2-acylglycerophosphoethanolamine, n-C12:0) (periplasm) | 1-Acyl-sn-glycero-3-phosphoethanolamine dodecanoyl + H2O <-> H+ + Glycerophosphoethanolamine + ddca | cytosol | 3.1.1.5 | MDA3822438.1 or MDA3824025.1 | -
rxn08806_c0: Lysophospholipase L1 (2-acylglycerophosphoethanolamine, n-C16:0) (periplasm) | 1-Acyl-sn-glycero-3-phosphoethanolamine hexadecanoyl + H2O <-> H+ + Palmitate + Glycerophosphoethanolamine | cytosol | 3.1.1.5 | MDA3822438.1 or MDA3824025.1 | -
rxn08813_c0: Lysophospholipase L1 (2-acylglycerophosphoglycerol, n-C16:0) (periplasm) | 1-Acyl-sn-glycero-3-phosphoglycerol hexadecanoyl + H2O <-> H+ + Palmitate + Glycerophosphoglycerol | cytosol | 3.1.1.5 | MDA3822438.1 or MDA3824025.1 | -
rxn08848_c0: Lysophospholipase L2 (2-acylglycerophosphoglycerol, n-C16:0) | 2-Acyl-sn-glycero-3-phosphoglycerol hexadecanoyl + H2O <-> H+ + Palmitate + Glycerophosphoglycerol | cytosol | 3.1.1.5 | MDA3822438.1 or MDA3824025.1 | -
rxn08814_c0: Lysophospholipase L1 (2-acylglycerophosphoglycerol, n-C16:1) (periplasm) | 1-Acyl-sn-glycero-3-phosphoglycerol hexadec-9-enoyl + H2O <-> Glycerophosphoglycerol + H+ + hexadecenoate | cytosol | 3.1.1.5 | MDA3822438.1 or MDA3824025.1 | -
rxn08845_c0: Lysophospholipase L2 (2-acylglycerophosphoglycerol, n-C12:0) | 2-Acyl-sn-glycero-3-phosphoglycerol dodecanoyl + H2O <-> H+ + ddca + Glycerophosphoglycerol | cytosol | 3.1.1.5 | MDA3822438.1 or MDA3824025.1 | -
rxn08810_c0: Lysophospholipase L1 (2-acylglycerophosphoglycerol, n-C12:0) (periplasm) | 1-Acyl-sn-glycero-3-phosphoglycerol dodecanoyl + H2O <-> H+ + ddca + Glycerophosphoglycerol | cytosol | 3.1.1.5 | MDA3822438.1 or MDA3824025.1 | -
rxn08815_c0: Lysophospholipase L1 (2-acylglycerophosphoglycerol, n-C18:0) (periplasm) | 1-Acyl-sn-glycero-3-phosphoglycerol octadecanoyl + H2O <-> H+ + ocdca + Glycerophosphoglycerol | cytosol | 3.1.1.5 | MDA3822438.1 or MDA3824025.1 | -
rxn08850_c0: Lysophospholipase L2 (2-acylglycerophosphoglycerol, n-C18:0) | 2-Acyl-sn-glycero-3-phosphoglycerol octadecanoyl + H2O <-> H+ + ocdca + Glycerophosphoglycerol | cytosol | 3.1.1.5 | MDA3822438.1 or MDA3824025.1 | -
rxn08812_c0: Lysophospholipase L1 (2-acylglycerophosphoglycerol, n-C14:1) (periplasm) | 1-Acyl-sn-glycero-3-phosphoglycerol tetradec-7-enoyl + H2O <-> H+ + Glycerophosphoglycerol + tetradecenoate | cytosol | 3.1.1.5 | MDA3822438.1 or MDA3824025.1 | -
rxn08846_c0: Lysophospholipase L2 (2-acylglycerophosphoglycerol, n-C14:0) | 2-Acyl-sn-glycero-3-phosphoglycerol tetradecanoyl + H2O <-> H+ + Glycerophosphoglycerol + Myristic acid | cytosol | 3.1.1.5 | MDA3822438.1 or MDA3824025.1 | -
rxn08851_c0: Lysophospholipase L2 (2-acylglycerophosphoglycerol, n-C18:1) | 2-Acyl-sn-glycero-3-phosphoglycerol octadec-11-enoyl + H2O <-> H+ + Glycerophosphoglycerol + octadecenoate | cytosol | 3.1.1.5 | MDA3822438.1 or MDA3824025.1 | -
rxn08811_c0: Lysophospholipase L1 (2-acylglycerophosphoglycerol, n-C14:0) (periplasm) | 1-Acyl-sn-glycero-3-phosphoglycerol tetradecanoyl + H2O <-> H+ + Glycerophosphoglycerol + Myristic acid | cytosol | 3.1.1.5 | MDA3822438.1 or MDA3824025.1 | -
rxn08816_c0: Lysophospholipase L1 (2-acylglycerophosphoglycerol, n-C18:1) (periplasm) | 1-Acyl-sn-glycero-3-phosphoglycerol octadec-11-enoyl + H2O <-> H+ + Glycerophosphoglycerol + octadecenoate | cytosol | 3.1.1.5 | MDA3822438.1 or MDA3824025.1 | -
rxn08849_c0: Lysophospholipase L2 (2-acylglycerophosphoglycerol, n-C16:1) | 2-Acyl-sn-glycero-3-phosphoglycerol hexadec-9-enoyl + H2O <-> H+ + Glycerophosphoglycerol + hexadecenoate | cytosol | 3.1.1.5 | MDA3822438.1 or MDA3824025.1 | -
rxn09450_c0: fatty-acid--CoA ligase (hexadecenoate), peroxisomal | ATP + CoA + hexadecenoate -> Hexadecenoyl-CoA + PPi + AMP | cytosol | - | MDA3822228.1 or MDA3822925.1 or MDA3821412.1 | -
rxn08842_c0: Lysophospholipase L2 (2-acylglycerophosphoethanolamine, n-C16:1) | 2-Acyl-sn-glycero-3-phosphoethanolamine hexadec-9-enoyl + H2O <-> H+ + Glycerophosphoethanolamine + hexadecenoate | cytosol | 3.1.1.5 | MDA3822438.1 or MDA3824025.1 | -
rxn08805_c0: Lysophospholipase L1 (2-acylglycerophosphoethanolamine, n-C14:1) (periplasm) | 1-Acyl-sn-glycero-3-phosphoethanolamine tetradec-7-enoyl + H2O <-> H+ + Glycerophosphoethanolamine + tetradecenoate | cytosol | 3.1.1.5 | MDA3822438.1 or MDA3824025.1 | -
rxn09448_c0: fatty-acid--CoA ligase (octadecenoate) | ATP + CoA + octadecenoate -> Octadecenoyl-CoA + PPi + AMP | cytosol | - | MDA3822228.1 or MDA3822925.1 or MDA3821412.1 | -
rxn00816_c0: Lactose galactohydrolase | LACT + H2O <-> Galactose + D-Glucose | cytosol | 3.2.1.108, 3.2.1.23 | MDA3823701.1 or MDA3822768.1 or MDA3823033.1 or MDA3822141.1 or MDA3821233.1 or MDA3822884.1 or MDA3821268.1 or MDA3821312.1 or MDA3824072.1 or MDA3821142.1 or MDA3824111.1 or MDA3824063.1 or MDA3821190.1 or MDA3821489.1 | -
rxn08934_c0: Maltodextrin glucosidase (maltopentaose) | Maltopentaose + H2O <-> Maltotetraose + D-Glucose | cytosol | - | MDA3822001.1 or MDA3824023.1 or MDA3821205.1 | -
rxn08935_c0: Maltodextrin glucosidase (maltohexaose) | H2O + Maltohexaose <-> D-Glucose + Maltopentaose | cytosol | - | MDA3822001.1 or MDA3824023.1 or MDA3821205.1 | -
rxn08129_c0: Amylomaltase (maltohexaose) | Maltose + Maltohexaose <-> Maltoheptaose + D-Glucose | cytosol | 2.4.1.25 | MDA3824108.1 | -
rxn08941_c0: Maltodextrin phosphorylase (maltopentaose) | Phosphate + Maltopentaose <-> Glucose-1-phosphate + Maltotetraose | cytosol | - | MDA3824313.1 or MDA3822625.1 or MDA3823230.1 | -
rxn05740_c0: 1,4-alpha-glucan-branching enzyme | Glycogen + Phosphate <-> glycogen(n-1) + Glucose-1-phosphate | cytosol | - | MDA3824313.1 or MDA3822625.1 or MDA3823230.1 | -
rxn08942_c0: Maltodextrin phosphorylase (maltohexaose) | Phosphate + Maltohexaose <-> Glucose-1-phosphate + Maltopentaose | cytosol | - | MDA3824313.1 or MDA3822625.1 or MDA3823230.1 | -
rxn10228_c0: isotetradecanoyl-CDPdiacylglycerol-serine O-phosphatidyltransferase | CDP-1,2-diisotetradecanoylglycerol + L-Serine -> Diisotetradecanoylphosphatidylserine + CMP + 2 H+ | cytosol | 2.7.8.8 | MDA3822928.1 | -
rxn08296_c0: diacylglycerol kinase (n-C14:1) | 1,2-Diacyl-sn-glycerol ditetradec-7-enoyl + ATP -> 1,2-ditetradec-7-enoyl-sn-glycerol 3-phosphate + ADP | cytosol | 2.7.1.107 | MDA3823043.1 | -
rxn10254_c0: anteisoheptadecanoyl-Diacylglycerol kinase | 1,2-Dianteisoheptadecanoyl-sn-glycerol + ATP <-> 1,2-dianteisoheptadecanoyl-sn-glycerol 3-phosphate + ADP | cytosol | 2.7.1.107 | MDA3823043.1 | -
rxn05386_c0: 5-methyl-3-hydroxy-hexanoyl-ACP hydro-lyase | 5-methyl-3-hydroxy-hexanoyl-ACP <-> 5-methyl-trans-hex-2-enoyl-ACP + H2O | cytosol | 4.2.1.0 | MDA3822730.1 or MDA3821339.1 | -
rxn09206_c0: Phosphatidylserine syntase (n-C14:0) | CDP-1,2-ditetradecanoylglycerol + L-Serine -> phosphatidylserine ditetradecanoyl + CMP + 2 H+ | cytosol | 2.7.8.8 | MDA3822928.1 | -
rxn09209_c0: Phosphatidylserine syntase (n-C16:1) | CDP-1,2-dihexadec-9-enoylglycerol + L-Serine -> phosphatidylserine dihexadec-9-enoyl + CMP + 2 H+ | cytosol | 2.7.8.8 | MDA3822928.1 | -
rxn08971_c0: NADH dehydrogenase (menaquinone-8 & 0 protons) | Menaquinone 8 + NADH + H+ -> Menaquinol 8 + NAD | cytosol | 1.6.5.3 | MDA3823234.1 | -
rxn05390_c0: 7-methyl-3-hydroxy-octanoyl-ACP hydro-lyase | 7-methyl-3-hydroxy-octanoyl-ACP <-> 7-methyl-trans-oct-2-enoyl-ACP + H2O | cytosol | 4.2.1.0 | MDA3822730.1 or MDA3821339.1 | -
rxn08336_c0: dihydroorotic acid (menaquinone-8) | S-Dihydroorotate + Menaquinone 8 -> Orotate + Menaquinol 8 | cytosol | 1.3.3.1 | MDA3823057.1 | -
rxn10230_c0: anteisopentadecanoyl-CDPdiacylglycerol-serine O-phosphatidyltransferase | CDP-1,2-dianteisopentadecanoylglycerol + L-Serine -> Dianteisopentadecanoylphosphatidylserine + CMP + 2 H+ | cytosol | 2.7.8.8 | MDA3822928.1 | -
rxn10060_c0: NAD kinase (dTTP) | TTP + NAD -> dTDP + NADP + H+ | cytosol | 2.7.1.23 | MDA3822963.1 | -
rxn12638_c0: methionyl aminopeptidase | gly-pro-L + H2O -> L-Proline + Glycine | cytosol | - | MDA3822198.1 or MDA3822746.1 or MDA3822632.1 or MDA3822198.1 | -
rxn05248_c0: FACOAL150(anteiso) | fa4 + ATP + CoA -> fa4coa + PPi + AMP | cytosol | 6.2.1.3 | MDA3822228.1 or MDA3822925.1 or MDA3821412.1 | -
rxn10218_c0: anteisopentadecanoyl-1-acylglycerol-3-phosphate O-acyltransferase | 1-anteisopentadecanoyl-sn-glycerol 3-phosphate + fa4coa -> CoA + H+ + 1,2-dianteisopentadecanoyl-sn-glycerol 3-phosphate | cytosol | 2.3.1.51 | MDA3823387.1 | -
rxn10257_c0: anteisopentadecanoyl-Diacylglycerol kinase | 1,2-Dianteisopentadecanoyl-sn-glycerol + ATP <-> 1,2-dianteisopentadecanoyl-sn-glycerol 3-phosphate + ADP | cytosol | 2.7.1.107 | MDA3823043.1 | -
rxn08792_c0: lactate oxidation | L-Lactate + Ubiquinone-8 -> Pyruvate + Ubiquinol-8 | cytosol | 1.1.2.3 | MDA3822719.1 | -
rxn00460_c0: UTP:pyruvate 2-O-phosphotransferase | UTP + Pyruvate -> UDP + Phosphoenolpyruvate + H+ | cytosol | 2.7.1.40 | MDA3821695.1 | -
rxn05938_c0: pyruvate ferredoxin oxidoreductase | Reducedferredoxin + CO2 + Acetyl-CoA + H+ <-> Oxidizedferredoxin + CoA + Pyruvate | cytosol | 1.2.7.1 | MDA3822328.1 or MDA3822325.1 or MDA3823069.1 or MDA3823257.1 or MDA3822326.1 | -